638_or_mb1_mdr_rdr_dp_mb2_lib_bz_fix (emmaatlls/git_repository_emma): Valine, leucine, and isoleucine metabolism
Organism: an organism or community that the file does not name
17 reactions and 16 genes.
The model file names no subsystems; reactions are grouped by the subsystem or pathway that their identifiers have in BiGG, VMH, KEGG or MetaCyc, so a group may be only a fragment of its pathway.

reaction | equation | compartment | EC | gene rule | PMID
DHAD1: Dihydroxy-acid dehydratase (2,3-dihydroxy-3-methylbutanoate) | (R)-2,3-Dihydroxy-3-methylbutanoate => 3-Methyl-2-oxobutanoate + H2O | cytosol | 4.2.1.9 | PIEJJB_00903 | -
IPPS: 2-isopropylmalate synthase | 3-Methyl-2-oxobutanoate + Acetyl-CoA + H2O => 3-Carboxy-3-hydroxy-4-methylpentanoate + CoA + H+ | cytosol | 2.3.3.13 | PIEJJB_00753 or PIEJJB_00892 | -
IPPMIb: 2-isopropylmalate hydratase | 2-Isopropylmaleate + H2O <=> 3-Carboxy-3-hydroxy-4-methylpentanoate | cytosol | 4.2.1.33 | PIEJJB_00860 and PIEJJB_00861 | -
VALTA: Valine transaminase | 2-Oxoglutarate + L-Valine <=> 3-Methyl-2-oxobutanoate + L-Glutamate | cytosol | 2.6.1.42, 2.6.1.6 | PIEJJB_00097 or PIEJJB_00211 or PIEJJB_00893 | -
VPAMTr: Valine-pyruvate aminotransferase | 3-Methyl-2-oxobutanoate + L-Alanine <=> Pyruvate + L-Valine | cytosol | 2.6.1.66 | PIEJJB_02204 or PIEJJB_02357 | -
ACHBS: 2-aceto-2-hydroxybutanoate synthase | 2-Oxobutanoate + H+ + Pyruvate => (S)-2-Aceto-2-hydroxybutanoate + CO2 | cytosol | 2.2.1.6 | PIEJJB_00897 or (PIEJJB_00896 and PIEJJB_01809) | -
KARA2: Ketol-acid reductoisomerase (2-Acetolactate) | (S)-2-Aceto-2-hydroxybutanoate + H+ + NADPH <=> (R)-2,3-Dihydroxy-3-methylpentanoate + NADP+ | cytosol | 1.1.1.86 | PIEJJB_00895 | -
DHAD2: Dihydroxy-acid dehydratase (2,3-dihydroxy-3-methylpentanoate) | (R)-2,3-Dihydroxy-3-methylpentanoate => (S)-3-Methyl-2-oxopentanoate + H2O | cytosol | 4.2.1.9 | PIEJJB_00903 | -
ILETA: Isoleucine transaminase | 2-Oxoglutarate + L-Isoleucine <=> (S)-3-Methyl-2-oxopentanoate + L-Glutamate | cytosol | 2.6.1.42 | PIEJJB_00211 or PIEJJB_00893 | -
LEUTA: Leucine transaminase | 2-Oxoglutarate + L-Leucine <=> 4-Methyl-2-oxopentanoate + L-Glutamate | cytosol | 2.6.1.42, 2.6.1.6, 2.6.1.67 | PIEJJB_00211 or PIEJJB_00893 | -
ACLS: Acetolactate synthase | H+ + 2 Pyruvate => (S)-2-Acetolactate + CO2 | cytosol | 2.2.1.6 | PIEJJB_00896 and PIEJJB_00897 | -
KARA1: Ketol-acid reductoisomerase (2,3-dihydroxy-3-methylbutanoate) | (R)-2,3-Dihydroxy-3-methylbutanoate + NADP+ <=> (S)-2-Acetolactate + H+ + NADPH | cytosol | 1.1.1.383, 1.1.1.86 | PIEJJB_00895 | -
IPMD: 3-isopropylmalate dehydrogenase | 3-Carboxy-2-hydroxy-4-methylpentanoate + NAD+ => 3-Carboxy-4-methyl-2-oxopentanoate + H+ + NADH | cytosol | 1.1.1.85 | PIEJJB_00894 | -
OMCDC: 2-Oxo-4-methyl-3-carboxypentanoate decarboxylation | 3-Carboxy-4-methyl-2-oxopentanoate + H+ => 4-Methyl-2-oxopentanoate + CO2 | cytosol | 1.1.1.85 | none (spontaneous) | -
IPPMIa: 3-isopropylmalate dehydratase | 3-Carboxy-2-hydroxy-4-methylpentanoate <=> 2-Isopropylmaleate + H2O | cytosol | 4.2.1.33 | PIEJJB_00860 and PIEJJB_00861 | -
MMSAD1: Methylmalonate semialdehyde dehydrogenase | 2-Methyl-3-oxopropanoate + CoA + NAD+ => CO2 + NADH + Propanoyl-CoA | cytosol | 1.2.1.27 | - | -
THRD_L: L-threonine deaminase | L-Threonine => 2-Oxobutanoate + Ammonium | cytosol | 4.3.1.19 | PIEJJB_01103 | -